AGORA2 Bacteroides vulgatus dnLKV7: Heme synthesis
Organism: Bacteroides vulgatus dnLKV7
4 reactions.

- L-Glutamate 1-semialdehyde ⇌ 5-Amino-4-oxopentanoate in the cytosol. glutamate-1-semialdehyde aminotransferase (EC 5.4.3.8), no gene assigned.
- 2 5-Amino-4-oxopentanoate → 2 Water + proton + Porphobilinogen in the cytosol. Porphobilinogen Synthase (EC 4.2.1.24), no gene assigned.
- Water + 4 Porphobilinogen → Hydroxymethylbilane + 4 Ammonium in the cytosol. Hydroxymethylbilane Synthase (EC 2.5.1.61, 4.3.1.8), no gene assigned.
- Hydroxymethylbilane → Water + Uroporphyrinogen III in the cytosol. Uroporphyrinogen-Iii Synthase (EC 4.2.1.75), no gene assigned.